SRR9275248.asm1 (Gibbons-Lab/2021_microbiome_course_data): Glyoxylate Metabolism
Organism: an organism or community that the file does not name
4 reactions and 2 genes.
The model file names no subsystems; reactions are grouped by the subsystem or pathway that their identifiers have in BiGG, VMH, KEGG or MetaCyc, so a group may be only a fragment of its pathway.

reaction | equation | compartment | EC | gene rule | PMID
DHGLYH: Dehydroglycine Hydratase | Dehydroglycine + H2O + H+ => Glyoxylate + Ammonium | cytosol | - | none (spontaneous) | -
GLYCLTDx: Glycolate dehydrogenase (NAD) | Glyoxylate + H+ + NADH => Glycolate + NAD+ | cytosol | 1.1.1.26, 1.1.1.29, 1.1.1.79 | k141_28_237 | -
GLYCK: Glycerate kinase | ATP + (R)-Glycerate => 3-Phospho-D-glycerate + ADP + H+ | cytosol | 2.7.1.31 | k141_31_23 | -
OXACOAL | ATP + CoA + Oxalate <=> AMP + Oxalyl-CoA + Diphosphate | cytosol | 6.2.1.8 | - | -